Pathway: Homologous recombination - Corynebacterium ulcerans 05146
KEGG pathway cuz03440
Organism: Corynebacterium ulcerans 05146 (Prokaryotes > Bacteria > Actinomycetota > Corynebacterium)
The steps and any description are KEGG's general ones. This genome's genes are matched to them by orthology.
Only part of this genome's gene assignments is listed here.
Class: Genetic Information Processing > Replication and repair

Genes
- pnp (Cul05146_1412): Polyribonucleotide nucleotidyltransferase [K00962; EC 2.7.7.8]
- ruvC (Cul05146_1314): Crossover junction endodeoxyribonuclease RuvC (Holliday junction nuclease RuvC) (Holliday junction resolvase RuvC) [K01159; EC 3.1.21.10]
- dnaB (Cul05146_2242): Replicative DNA helicase [K02314; EC 5.6.2.3]
- dnaG (Cul05146_1667): DNA primase [K02316; EC 2.7.7.101]
- polA (Cul05146_1058): DNA polymerase [K02335; EC 2.7.7.7]
- Cul05146_1534: DNA polymerase III subunit alpha [K02337; EC 2.7.7.7]
- dnaN (Cul05146_0002): DNA polymerase III subunit beta [K02338; EC 2.7.7.7]
- holA (Cul05146_1732): DNA polymerase III delta subunit [K02340; EC 2.7.7.7]
- dnaX2 (Cul05146_0293): DNA polymerase III subunit gamma/tau [K02341; EC 2.7.7.7]
- dnaQ (Cul05146_0227): DNA polymerase III epsilon subunit [K02342; EC 2.7.7.7]
- dnaQ2 (Cul05146_0982): DNA polymerase III subunit epsilon [K02342; EC 2.7.7.7]
- dnaQ3 (Cul05146_1017): DNA polymerase III subunit epsilon [K02342; EC 2.7.7.7]
- polC (Cul05146_1526): DNA polymerase III PolC [K02342; EC 2.7.7.7]
- dnaX1 (Cul05146_0215): DNA polymerase III gamma and tau subunit [K02343; EC 2.7.7.7]
- ruvA (Cul05146_1313): holliday junction DNA helicase RuvA [K03550]
- ruvB (Cul05146_1312): Holliday junction ATP-dependent DNA helicase RuvB [K03551; EC 5.6.2.4]
- recA (Cul05146_1394): recombination protein RecA [K03553]
- recX (Cul05146_1393): regulatory protein [K03565]
- recO (Cul05146_1682): DNA repair protein RecO (recombination protein O) [K03584]
- recF (Cul05146_0003): DNA replication and repair protein RecF [K03629]
- recN (Cul05146_1096): DNA repair protein RecN (Recombination protein N) [K03631]
- recG (Cul05146_1047): ATP-dependent DNA helicase [K03655; EC 5.6.2.4]
- uvrD2 (Cul05146_0636): DNA helicase, UvrD/REP type [K03657; EC 5.6.2.4]
- uvrD3 (Cul05146_0639): DNA helicase II [K03657; EC 5.6.2.4]
- pcrA (Cul05146_0742): ATP-dependent DNA helicase [K03657; EC 5.6.2.4]
- priA (Cul05146_1261): Primosomal protein N [K04066; EC 5.6.2.4]
- recR (Cul05146_0217): recombination protein RecR [K06187]
